One subsystem of bsubtilis (hollowjellyfish0405/GEM-Analysis-gapseq-AlphaGEM-Zebrafish), a genome-scale metabolic model of an organism or community that the file does not name: 3 reactions and 1 gene.

reaction | equation | compartment | EC | gene rule | PMID
Cysteine hydrogen-sulfide-lyase (adding HCN) | HCN + Cysteine <-> H+ + H2S + L-3-Cyanoalanine | cytosol | 4.4.1.9 | sp_P37887_P37887 | -
L-cysteine hydrogen-sulfide-lyase (adding HCN) | L-Cysteine + HCN -> H+ + H2S + L-3-Cyanoalanine | cytosol | 4.4.1.9 | sp_P37887_P37887 | -
Cysteine hydrogen-sulfide-lyase (adding HCN) | HCN + D-Cysteine -> H+ + H2S + L-3-Cyanoalanine | cytosol | 4.4.1.9 | sp_P37887_P37887 | -

Subsystem: cyanide degradation